One subsystem of The Consensus Genome-Scale Metabolic Model of Yeast (hongzhonglu/digital_cell_course), a genome-scale metabolic model of Saccharomyces cerevisiae S288C: 19 reactions and 4 genes.

- lauroyl-CoA + malonyl-CoA + H+ → carbon dioxide + coenzyme A + 3-oxotetradecanoyl-CoA in the endoplasmic reticulum membrane. elongase I (3-oxotetradecanoyl-CoA) (EC 2.3.1.199), encoded by ELO1. PMID 22345606.
- (S)-3-hydroxytetradecanoyl-CoA ⇌ H2O + trans-tetradec-2-enoyl-CoA in the endoplasmic reticulum membrane. B-hydroxyacyl-CoA dehydratase (trans-tetradec-2-enoyl-CoA) (EC 4.2.1.134), encoded by PHS1. PMID 22345606.
- H+ + NADPH + trans-tetradec-2-enoyl-CoA → myristoyl-CoA + NADP(+) in the endoplasmic reticulum membrane. trans-2-enoyl-CoA reductase (n-C14:0CoA) (EC 1.3.1.93), encoded by TSC13. PMID 22345606.
- malonyl-CoA + H+ + myristoyl-CoA → carbon dioxide + coenzyme A + 3-oxopalmitoyl-CoA in the endoplasmic reticulum membrane. elongase I (3-oxopalmitoyl-CoA) (EC 2.3.1.199), encoded by ELO1. PMID 22345606.
- (S)-3-hydroxypalmitoyl-CoA ⇌ H2O + trans-hexadec-2-enoyl-CoA in the endoplasmic reticulum membrane. B-hydroxyacyl-CoA dehydratase (trans-hexadec-2-enoyl-CoA) (EC 4.2.1.134), encoded by PHS1. PMID 22345606.
- H+ + NADPH + trans-hexadec-2-enoyl-CoA → palmitoyl-CoA + NADP(+) in the endoplasmic reticulum membrane. trans-2-enoyl-CoA reductase (n-C16:0CoA) (EC 1.3.1.93), encoded by TSC13. PMID 22345606.
- H+ + palmitoyl-CoA + oxygen + NADH → 2 H2O + palmitoleoyl-CoA(4-) + NAD in the endoplasmic reticulum membrane. palmitoyl-CoA desaturase (n-C16:0CoA -> n-C16:1CoA), ER membrane (EC 1.14.19.1), encoded by OLE1. PMID 22345606.
- 3-hydroxyoctadecanoyl-CoA ⇌ H2O + trans-octadec-2-enoyl-CoA in the endoplasmic reticulum membrane. B-hydroxyacyl-CoA dehydratase (trans-octadec-2-enoyl-CoA) (EC 4.2.1.134), encoded by PHS1. PMID 22345606.
- H+ + NADPH + trans-octadec-2-enoyl-CoA → stearoyl-CoA + NADP(+) in the endoplasmic reticulum membrane. trans-2-enoyl-CoA reductase (n-C18:0CoA) (EC 1.3.1.93), encoded by TSC13. PMID 22345606.
- H+ + stearoyl-CoA + oxygen + NADH → 2 H2O + NAD + oleoyl-CoA in the endoplasmic reticulum membrane. stearoyl-CoA desaturase (n-C18:0CoA -> n-C18:1CoA), ER membrane (EC 1.14.19.1), encoded by OLE1. PMID 22345606.
- 3-hydroxyicosanoyl-CoA ⇌ H2O + trans-icos-2-enoyl-CoA in the endoplasmic reticulum membrane. B-hydroxyacyl-CoA dehydratase (trans-icos-2-enoyl-CoA) (EC 4.2.1.134), encoded by PHS1. PMID 22345606.
- H+ + NADPH + trans-icos-2-enoyl-CoA → icosanoyl-CoA + NADP(+) in the endoplasmic reticulum membrane. trans-2-enoyl-CoA reductase (n-C20:0CoA) (EC 1.3.1.93), encoded by TSC13. PMID 22345606.
- 3-hydroxydocosanoyl-CoA ⇌ H2O + trans-docos-2-enoyl-CoA in the endoplasmic reticulum membrane. B-hydroxyacyl-CoA dehydratase (trans-docos-2-enoyl-CoA) (EC 4.2.1.134), encoded by PHS1. PMID 22345606.
- H+ + NADPH + trans-docos-2-enoyl-CoA → docosanoyl-CoA + NADP(+) in the endoplasmic reticulum membrane. trans-2-enoyl-CoA reductase (n-C22:0CoA) (EC 1.3.1.93), encoded by TSC13. PMID 22345606.
- 3-hydroxytetracosanoyl-CoA → H2O + trans-tetracos-2-enoyl-CoA in the endoplasmic reticulum membrane. B-hydroxyacyl-CoA dehydratase (trans-tetracos-2-enoyl-CoA) (EC 4.2.1.134), encoded by PHS1. PMID 22345606. MetaNetX ID curated (PR #220) | rxnDirection curated (PR #227)
- H+ + NADPH + trans-tetracos-2-enoyl-CoA → tetracosanoyl-CoA + NADP(+) in the endoplasmic reticulum membrane. trans-2-enoyl-CoA reductase (n-C24:0CoA) (EC 1.3.1.93), encoded by TSC13. PMID 22345606.
- (S)-3-hydroxyhexacosanoyl-CoA ⇌ H2O + trans-hexacos-2-enoyl-CoA in the endoplasmic reticulum membrane. B-hydroxyacyl-CoA dehydratase (trans-hexacos-2-enoyl-CoA) (EC 4.2.1.134), encoded by PHS1. PMID 22345606.
- H+ + NADPH + trans-hexacos-2-enoyl-CoA → NADP(+) + hexacosanoyl-CoA in the endoplasmic reticulum membrane. trans-2-enoyl-CoA reductase (n-C26:0CoA) (EC 1.3.1.93), encoded by TSC13. PMID 22345606.
- H2O + trans-2,cis-9-octadecadienoyl-CoA → coenzyme A + H+ + (9Z,12Z)-octadecadienoate in the cytoplasm. palmitoyl-CoA hydrolase (EC 3.1.2.-, 3.1.2.2), no gene assigned. metabolites observed in metabolomics data (PR #156)

Genes: ELO1, PHS1, TSC13, OLE1

Subsystem: Biosynthesis of unsaturated fatty acids